Ubiquinone and other terpenoid-quinone biosynthesis in Gardnerella pickettii JCP7659
Subsystem of 1261059.4 (emmamglass/bacterialvaginosis_interactions), a genome-scale metabolic model of Gardnerella pickettii JCP7659. It holds 7 reactions and 3 genes.
The model file names no subsystems; reactions are grouped by the subsystem or pathway that their identifiers have in BiGG, VMH, KEGG or MetaCyc, so a group may be only a fragment of its pathway.
Gene identifiers with a prefix, such as gvh:HMPREF9231_0993, appear to be sequence matches in KEGG and can belong to other species.

1. rxn04673 (rxn04673_c), EC 2.5.1.-
   1-4-Dihydroxy-2-naphthoate + Phytyl diphosphate -> Demethylphylloquinone + CO2 + PPi + 2 H+  (cytosol)
   Genes: gvh:HMPREF9231_0993

2. rxn04674 (rxn04674_c), EC 2.1.1.163
   S-Adenosyl-L-methionine + Demethylphylloquinone -> Vitamin K1 + S-Adenosyl-homocysteine + H+  (cytosol)
   Genes: limn:HKT17_03515

3. R08774 (rxn15783_c), EC 2.1.1.201
   2-Polyprenyl-6-methoxy-1,4-benzoquinone + S-Adenosyl-L-methionine <-> 2-Polyprenyl-3-methyl-6-methoxy-1,4-benzoquinone + S-Adenosyl-homocysteine + H+  (cytosol)
   Genes: limn:HKT17_03515

4. S-Adenosyl-L-Methione:Demethylmenaquinone Methyltransferase (rxn06831_c), EC 2.1.1.163
   S-Adenosyl-L-methionine + 2dmmq7 <-> mql7 + S-Adenosyl-homocysteine + H+  (cytosol)
   Genes: limn:HKT17_03515

5. S-adenosyl-L-methione:demethylmenaquinol methyltransferase (rxn16584_c), EC 2.1.1.163
   Demethylmenaquinol + S-Adenosyl-L-methionine <-> Menaquinol + S-Adenosyl-homocysteine + H+  (cytosol)
   Genes: limn:HKT17_03515

6. rxn03397_c, EC 2.1.1.201
   2-Octaprenyl-6-methoxy-1,4-benzoquinone + S-Adenosyl-L-methionine -> 2-Octaprenyl-3-methyl-6-methoxy-1,4-benzoquinone + S-Adenosyl-homocysteine + H+  (cytosol)
   Genes: limn:HKT17_03515

7. Tyrosine Transaminase (rxn37937_c), EC 2.6.1.1, 2.6.1.5, 2.6.1.57
   L-Tyrosine + 2-Oxoglutarate <-> p-hydroxyphenylpyruvate + L-Glutamate  (cytosol)
   Genes: gvg:HMPREF0421_21299